# Sulfur cycle - Sphingobium xenophagum
KEGG pathway shyd01320
Organism: Sphingobium xenophagum (Prokaryotes > Bacteria > Alphaproteobacteria > Sphingobium)
Derived from the reference map by orthology, which does not show that the pathway is active here.
Class: Pathway map

[Assimilatory sulfate reduction, sulfate => H2S (module M00176, partly present)]
1) Sulfate => Adenylyl sulfate. ATP + Sulfate <=> Diphosphate + Adenylyl sulfate (R00529, EC 2.7.7.4). Catalysed by bifunctional enzyme CysN/CysC: CJD35_08955; sulfate adenylyltransferase subunit 2: CJD35_08950.
2) Adenylyl sulfate => 3'-Phosphoadenylyl sulfate. ATP + Adenylyl sulfate <=> ADP + 3'-Phosphoadenylyl sulfate (R00509, EC 2.7.1.25). Catalysed by bifunctional enzyme CysN/CysC: CJD35_08955.
3) 3'-Phosphoadenylyl sulfate => Sulfite. Thioredoxin + 3'-Phosphoadenylyl sulfate <=> Thioredoxin disulfide + Sulfite + Adenosine 3',5'-bisphosphate (R02021, EC 1.8.4.8). Catalysed by phosphoadenosine phosphosulfate reductase: CJD35_11960.
4) Sulfite => Hydrogen sulfide. Hydrogen sulfide + 3 NADP+ + 3 H2O <=> Sulfite + 3 NADPH + 3 H+ (R00858, EC 1.8.1.2). Catalysed by sulfite reductase (NADPH) hemoprotein beta-component: CJD35_11970.

[Further reactions]
* Thiosulfate => Sulfate. Thiosulfate + 5 H2O + 8 Ferricytochrome c <=> 2 Sulfate + 8 Ferrocytochrome c + 10 H+ (R10151). Catalysed by sulfur-oxidizing protein SoxY: CJD35_06190.
* Hydrogen sulfide => L-Cysteine. O-Acetyl-L-serine + Hydrogen sulfide <=> L-Cysteine + Acetate (R00897, EC 2.5.1.47). Catalysed by cysteine synthase: cysK (CJD35_01800), CJD35_10385.

[Modules complete in this genome]
* Cysteine biosynthesis, serine => cysteine (M00021)
